Citrate cycle (TCA cycle) - Listeria monocytogenes Finland 1998
KEGG pathway lms00020
Organism: Listeria monocytogenes Finland 1998 (Prokaryotes > Bacteria > Bacilli > Listeria)
Derived from the reference map by orthology, which does not show that the pathway is active here.
Class: Metabolism > Carbohydrate metabolism

The citrate cycle (TCA cycle, Krebs cycle) is an important aerobic pathway for the final steps of the oxidation of carbohydrates and fatty acids. The cycle starts with acetyl-CoA, the activated form of acetate, derived from glycolysis and pyruvate oxidation for carbohydrates and from beta oxidation of fatty acids. The two-carbon acetyl group in acetyl-CoA is transferred to the four-carbon compound of oxaloacetate to form the six-carbon compound of citrate. In a series of reactions two carbons in citrate are oxidized to CO2 and the reaction pathway supplies NADH for use in the oxidative phosphorylation and other metabolic processes. The pathway also supplies important precursor metabolites including 2-oxoglutarate. At the end of the cycle the remaining four-carbon part is transformed back to oxaloacetate. According to the genome sequence data, many organisms seem to lack genes for the full cycle, but contain genes for specific segments.

Citrate cycle, first carbon oxidation, oxaloacetate => 2-oxoglutarate (module M00010, complete in this genome)
(1) Oxaloacetate + Acetyl-CoA <=> Citrate. Citrate + CoA <=> Acetyl-CoA + H2O + Oxaloacetate (R00351, EC 2.3.3.1, 2.3.3.5). Catalysed by citrate synthase: LMLG_1762.
(2) Citrate <=> Isocitrate. Citrate <=> cis-Aconitate + H2O (R01325, EC 4.2.1.3). Catalysed by aconitate hydratase: LMLG_1162. Then: Isocitrate <=> cis-Aconitate + H2O (R01900, EC 4.2.1.3). Catalysed by aconitate hydratase: LMLG_1162. Alternatively: Citrate <=> Isocitrate (R01324, EC 4.2.1.3). Catalysed by aconitate hydratase: LMLG_1162.
(3) Isocitrate => 2-Oxoglutarate. Isocitrate + NADP+ <=> Oxalosuccinate + NADPH + H+ (R01899, EC 1.1.1.42). Catalysed by isocitrate dehydrogenase: LMLG_1763. Then: Oxalosuccinate <=> 2-Oxoglutarate + CO2 (R00268, EC 1.1.1.42). Catalysed by isocitrate dehydrogenase: LMLG_1763. Alternatively: Isocitrate + NADP+ <=> 2-Oxoglutarate + CO2 + NADPH + H+ (R00267, EC 1.1.1.42). Catalysed by isocitrate dehydrogenase: LMLG_1763.

Pyruvate oxidation, pyruvate => acetyl-CoA (module M00307, complete in this genome)
(1) Pyruvate + Thiamin diphosphate => 2-(alpha-Hydroxyethyl)thiamine diphosphate. Pyruvate + Thiamin diphosphate <=> 2-(alpha-Hydroxyethyl)thiamine diphosphate + CO2 (R00014, EC 1.2.4.1). Catalysed by pyruvate dehydrogenase E1 component subunit alpha: LMLG_2336; pyruvate dehydrogenase E1 component subunit beta: LMLG_2335.
(2) 2-(alpha-Hydroxyethyl)thiamine diphosphate + Enzyme N6-(lipoyl)lysine <=> [Dihydrolipoyllysine-residue acetyltransferase] S-acetyldihydrolipoyllysine + Thiamin diphosphate (R03270, EC 1.2.4.1). Catalysed by pyruvate dehydrogenase E1 component subunit alpha: LMLG_2336; pyruvate dehydrogenase E1 component subunit beta: LMLG_2335.
(3) [Dihydrolipoyllysine-residue acetyltransferase] S-acetyldihydrolipoyllysine <=> Acetyl-CoA + Enzyme N6-(dihydrolipoyl)lysine. Acetyl-CoA + Enzyme N6-(dihydrolipoyl)lysine <=> CoA + [Dihydrolipoyllysine-residue acetyltransferase] S-acetyldihydrolipoyllysine (R02569, EC 2.3.1.12). Catalysed by pyruvate dehydrogenase E2 component (dihydrolipoyllysine-residue acetyltransferase): LMLG_2963.
* Alternative to steps 1-3: Pyruvate => Acetyl-CoA. Pyruvate + CoA + NAD+ <=> Acetyl-CoA + CO2 + NADH + H+ (R00209, EC 1.2.1.104). Catalysed by pyruvate dehydrogenase E1 component subunit alpha: LMLG_2336; pyruvate dehydrogenase E1 component subunit beta: LMLG_2335; dihydrolipoyl dehydrogenase: LMLG_2332, LMLG_2975; pyruvate dehydrogenase E2 component (dihydrolipoyllysine-residue acetyltransferase): LMLG_2963. Alternatively: 2 Reduced ferredoxin + Acetyl-CoA + CO2 + 2 H+ <=> 2 Oxidized ferredoxin + Pyruvate + CoA (R01196, EC 1.2.7.1). Catalysed by pyruvate-ferredoxin/flavodoxin oxidoreductase: LMLG_2489. Alternatively: Pyruvate + CoA + Oxidized flavodoxin <=> Acetyl-CoA + CO2 + Reduced flavodoxin (R10866, EC 1.2.8.1). Catalysed by pyruvate-ferredoxin/flavodoxin oxidoreductase: LMLG_2489.
(4) Enzyme N6-(dihydrolipoyl)lysine <=> Enzyme N6-(lipoyl)lysine. Enzyme N6-(dihydrolipoyl)lysine + NAD+ <=> Enzyme N6-(lipoyl)lysine + NADH + H+ (R07618, EC 1.8.1.4). Catalysed by dihydrolipoyl dehydrogenase: LMLG_2332, LMLG_2975.

Further reactions
* Fumarate <=> (S)-Malate. (S)-Malate <=> Fumarate + H2O (R01082, EC 4.2.1.2). Catalysed by fumarate hydratase, class II: LMLG_0883.
* Pyruvate => Oxaloacetate. ATP + Pyruvate + HCO3- <=> ADP + Orthophosphate + Oxaloacetate (R00344, EC 6.4.1.1). Catalysed by pyruvate carboxylase: LMLG_2313.

Compounds on the reference map, across all species
Pyruvate; Acetyl-CoA; 2-Oxoglutarate; Oxaloacetate; Succinate; Thiamin diphosphate; Phosphoenolpyruvate; Succinyl-CoA; Fumarate; (S)-Malate; Citrate; Isocitrate; cis-Aconitate; 2-(alpha-Hydroxyethyl)thiamine diphosphate; Oxalosuccinate; 3-Carboxy-1-hydroxypropyl-ThPP; Enzyme N6-(lipoyl)lysine; Enzyme N6-(dihydrolipoyl)lysine; [Dihydrolipoyllysine-residue succinyltransferase] S-succinyldihydrolipoyllysine; [Dihydrolipoyllysine-residue acetyltransferase] S-acetyldihydrolipoyllysine

Modules complete in this genome
* Citrate cycle, first carbon oxidation, oxaloacetate => 2-oxoglutarate (M00010)
* Pyruvate oxidation, pyruvate => acetyl-CoA (M00307)

Related pathways
* Glycolysis / Gluconeogenesis; Fatty acid biosynthesis; Fatty acid degradation; Oxidative phosphorylation; Arginine biosynthesis; Alanine, aspartate and glutamate metabolism; Valine, leucine and isoleucine degradation; Tyrosine metabolism; D-Amino acid metabolism; Glyoxylate and dicarboxylate metabolism
